A KEGG organism pathway
Organism: Brucella melitensis M28 (Prokaryotes > Bacteria > Alphaproteobacteria > Brucella)
Projected from a reference pathway through KEGG orthologs, so not all of it need apply to this organism.
Only part of this genome's gene assignments is listed here.

Reactions:
L-Glutamate => L-Glutamyl 5-phosphate. ATP + L-Glutamate <=> ADP + L-Glutamyl 5-phosphate (R00239, EC 2.7.2.11). Catalysed by glutamate 5-kinase: proB (BM28_A1839).
L-Glutamyl 5-phosphate => L-Glutamate 5-semialdehyde. L-Glutamate 5-semialdehyde + Orthophosphate + NADP+ <=> L-Glutamyl 5-phosphate + NADPH + H+ (R03313, EC 1.2.1.41). Catalysed by glutamate-5-semialdehyde dehydrogenase: proA (BM28_A1838).

The pathway described above: Carbapenem biosynthesis - Brucella melitensis M28
KEGG pathway bmz00332
Class: Metabolism > Biosynthesis of other secondary metabolites

Carbapenems are broad-spectrum beta-lactam antibiotics, which are often considered as the antibiotics of last resort. A naturally occurring carbapenem, thienamycin, was first discovered in Streptomyces cattleya. This diagram shows how a simple carbapenem, carbapenem-3-carboxylate, is synthesized from malonyl-CoA and pyrroline-5-carboxylate. For structurally complex carbapenems, such as thienamycin, olivanic acid, epi-thienamycin and carbapenems of the OA-6129 group, uncertainty remains about the mechanism and timing for the inversion of the C-5 carbapenam bridgehead, the desaturation of the C-2/C-3 bond and the attachment of the C-2 and C-6 side chains.
